Phosphoglycerolipid metabolism in Pseudomonas aeruginosa PAO1
Subsystem of pair4_20-220REF (csiro/PLUM), a genome-scale metabolic model of Pseudomonas aeruginosa PAO1. It holds 10 reactions.
The model file names no subsystems; reactions are grouped by the subsystem or pathway that their identifiers have in BiGG, VMH, KEGG or MetaCyc, so a group may be only a fragment of its pathway.

1. 2-lysophosphatidylcholine O-acyl transferase (16:1(9Z)/14:0)
   1-16:1(9Z)-2-lysophosphatidylcholine + Tetradecanoyl-CoA (n-C14:0CoA) => Phosphatidylcholine(16:1(9Z)/14:0) + CoA  (cytosol)

2. 2-lysophosphatidylethanolamine O-acyl transferase (20:5(5Z,8Z,11Z,14Z,17Z)/18:0)
   1-20:5(5Z,8Z,11Z,14Z,17Z)-2-lysophosphatidylethanolamine + Octadecanoyl-coa => Phosphatidylethanolamine(20:5(5Z,8Z,11Z,14Z,17Z)/18:0) + CoA  (cytosol)

3. 2-lysophosphatidylethanolamine O-acyl transferase (22:6(4Z,7Z,10Z,13Z,16Z,19Z)/22:6(4Z,7Z,10Z,13Z,16Z,19Z))
   1-22:6(4Z,7Z,10Z,13Z,16Z,19Z)-2-lysophosphatidylethanolamine + Cervonyl coenzyme A => Phosphatidylethanolamine(22:6(4Z,7Z,10Z,13Z,16Z,19Z)/22:6(4Z,7Z,10Z,13Z,16Z,19Z)) + CoA  (cytosol)

4. CDP-choline: diacylglycerol choline phosphotransferase (22:6(4Z,7Z,10Z,13Z,16Z,19Z)/14:0)
   1,2-Diacyl-sn-glycerol(22:6(4Z,7Z,10Z,13Z,16Z,19Z)/14:0) + CDPcholine C14H25N4O11P2 => Phosphatidylcholine(22:6(4Z,7Z,10Z,13Z,16Z,19Z)/14:0) + CMP C9H12N3O8P + H+  (cytosol)

5. CDP-ethanolamine: diacylglycerol ethanolamine phosphotransferase (18:1(9Z)/18:3(9Z,12Z,15Z))
   1,2-Diacyl-sn-glycerol(18:1(9Z)/18:3(9Z,12Z,15Z)) + CDPethanolamine C11H19N4O11P2 => Phosphatidylethanolamine(18:1(9Z)/18:3(9Z,12Z,15Z)) + CMP C9H12N3O8P + H+  (cytosol)

6. CDP-ethanolamine: diacylglycerol ethanolamine phosphotransferase (16:1(9Z)/22:6(4Z,7Z,10Z,13Z,16Z,19Z))
   1,2-Diacyl-sn-glycerol(16:1(9Z)/22:6(4Z,7Z,10Z,13Z,16Z,19Z)) + CDPethanolamine C11H19N4O11P2 => Phosphatidylethanolamine(16:1(9Z)/22:6(4Z,7Z,10Z,13Z,16Z,19Z)) + CMP C9H12N3O8P + H+  (cytosol)

7. 2-lysophosphatidylcholine O-acyl transferase (14:0/16:0)
   Palmitoyl-CoA (n-C16:0CoA) + 1-14:0-2-lysophosphatidylcholine => Phosphatidylcholine(14:0/16:0) + CoA  (cytosol)

8. CDP-diacylglycerol: myo-inositol 3-phosphatidyl transferase (18:2(9Z,12Z)/16:0)
   CDP-1,2-diacyl-sn-glycerol(18:2(9Z,12Z)/16:0) + Myo-Inositol => Phosphatidylinositol(18:2(9Z,12Z)/16:0) + CMP C9H12N3O8P + H+  (cytosol)

9. 2-lysophosphatidylcholine O-acyl transferase (16:0/16:1(9Z))
   1-16:0-2-lysophosphatidylcholine + Hexadecenoyl-CoA (n-C16:1CoA) => Phosphatidylcholine(16:0/16:1(9Z)) + CoA  (cytosol)

10. Diacylglycerol kinase(20:5(5Z,8Z,11Z,14Z,17Z)/18:3(6Z,9Z,12Z))
   1,2-Diacyl-sn-glycerol(20:5(5Z,8Z,11Z,14Z,17Z)/18:3(6Z,9Z,12Z)) + ATP => 1-5,8,11,14,17-eicosapentaenoyl-2-6,9,12-octadecatrienoyl-sn-glycerol-3-phosphate + ADP + H+  (cytosol)